Cofactor and Prosthetic Group Biosynthesis in an organism or community that the file does not name (part 1 of 2)
Subsystem of iEC042_1314 (pascalaldo/bigg_models_data), a genome-scale metabolic model of an organism or community that the file does not name. It holds 227 reactions and 179 genes.

- CoA + apoprotein => acyl carrier protein + Adenosine 3',5'-bisphosphate + H+ in the cytosol. acyl-carrier protein synthase (EC 2.7.8.7), encoded by EC042_3755 or EC042_2767.
- L-Glutamine + chorismate => 4-amino-4-deoxychorismate + L-Glutamate in the cytosol. 4-amino-4-deoxychorismate synthase (EC 2.6.1.85), encoded by EC042_3623 and EC042_1977.
- 4-amino-4-deoxychorismate => Pyruvate + H+ + 4-Aminobenzoate in the cytosol. 4-aminobenzoate synthase (EC 4.1.3.38), encoded by EC042_1166.
- 4-Aminobenzoate + 6-hydroxymethyl-dihydropterin pyrophosphate => Diphosphate + Dihydropteroate in the cytosol. dihydropteroate synthase (EC 2.5.1.15), encoded by EC042_3468.
- L-Glutamate + ATP + Dihydropteroate => ADP + 7,8-Dihydrofolate + Phosphate + H+ in the cytosol. dihydrofolate synthase (EC 6.3.2.12, 6.3.2.17), encoded by EC042_2556.
- 7,8-Dihydrofolate + NADPH + H+ <=> NADP+ + 5,6,7,8-Tetrahydrofolate in the cytosol. dihydrofolate reductase (EC 1.5.1.3), encoded by EC042_1774 or EC042_0050.
- Glyceraldehyde 3-phosphate + Pyruvate + H+ => 1-deoxy-D-xylulose 5-phosphate + CO2 in the cytosol. 1-deoxy-D-xylulose 5-phosphate synthase (EC 2.2.1.7), encoded by EC042_0458.
- 1-deoxy-D-xylulose 5-phosphate + NADPH + H+ => 2-C-methyl-D-erythritol 4-phosphate + NADP+ in the cytosol. 1-deoxy-D-xylulose reductoisomerase (EC 1.1.1.267), encoded by EC042_0171.
- CTP + H+ + 2-C-methyl-D-erythritol 4-phosphate => 4-(cytidine 5'-diphospho)-2-C-methyl-D-erythritol + Diphosphate in the cytosol. 2-C-methyl-D-erythritol 4-phosphate cytidylyltransferase (EC 2.7.7.60), encoded by EC042_2941.
- 4-(cytidine 5'-diphospho)-2-C-methyl-D-erythritol + ATP => 2-phospho-4-(cytidine 5'-diphospho)-2-C-methyl-D-erythritol + ADP + H+ in the cytosol. 4-(cytidine 5'-diphospho)-2-C-methyl-D-erythritol kinase (EC 2.7.1.148), encoded by EC042_1265.
- 2-phospho-4-(cytidine 5'-diphospho)-2-C-methyl-D-erythritol => CMP + 2-C-methyl-D-erythritol 2,4-cyclodiphosphate in the cytosol. 2-C-methyl-D-erythritol 2,4-cyclodiphosphate synthase (EC 4.6.1.12), encoded by EC042_2940.
- H+ + 2 Flavodoxin reduced + 2-C-methyl-D-erythritol 2,4-cyclodiphosphate => 2 flavodoxin semi oxidized + 1-hydroxy-2-methyl-2-(E)-butenyl 4-diphosphate + H2O in the cytosol. 2C-methyl-D-erythritol 2,4 cyclodiphosphate dehydratase, encoded by (EC042_3106 and EC042_2719) or (EC042_0712 and EC042_2719).
- 1-hydroxy-2-methyl-2-(E)-butenyl 4-diphosphate + NADH + H+ => NAD+ + H2O + Dimethylallyl diphosphate in the cytosol. 1-hydroxy-2-methyl-2-(E)-butenyl 4-diphosphate reductase (dmpp) (EC 1.17.1.2), encoded by EC042_0031.
- Isopentenyl diphosphate + Dimethylallyl diphosphate => Geranyl diphosphate + Diphosphate in the cytosol. dimethylallyltranstransferase (EC 2.5.1.1), encoded by EC042_0459.
- Geranyl diphosphate + Isopentenyl diphosphate => Farnesyl diphosphate + Diphosphate in the cytosol. geranyltranstransferase (EC 2.5.1.10), encoded by EC042_0459.
- Farnesyl diphosphate + Protoheme + H2O => Heme O + Diphosphate in the cytosol. Heme O synthase (EC 2.5.1.-), encoded by EC042_0466.
- Farnesyl diphosphate + 5 Isopentenyl diphosphate => all-trans-Octaprenyl diphosphate + 5 Diphosphate in the cytosol. Octaprenyl pyrophosphate synthase (EC 2.5.1.90), encoded by EC042_3477.
- 1,4-Dihydroxy-2-naphthoate + all-trans-Octaprenyl diphosphate + H+ => 2-Demethylmenaquinol 8 + CO2 + Diphosphate in the cytosol. 1,4-dihydroxy-2-naphthoate octaprenyltransferase (EC 2.5.1.74), encoded by EC042_4304.
- S-Adenosyl-L-methionine + 2-Demethylmenaquinol 8 => Menaquinol 8 + S-Adenosyl-L-homocysteine + H+ in the cytosol. S-adenosylmethione:2-demthylmenaquinole methyltransferase (menaquinone 8) (EC 2.1.1.163), encoded by EC042_4213.
- all-trans-Octaprenyl diphosphate + 4-Hydroxybenzoate => 3-Octaprenyl-4-hydroxybenzoate + Diphosphate in the cytosol. Hydroxybenzoate octaprenyltransferase (EC 2.5.1.39), encoded by EC042_4409.
- 3-Octaprenyl-4-hydroxybenzoate + H+ => CO2 + 2-Octaprenylphenol in the cytosol. Octaprenyl-hydroxybenzoate decarboxylase (EC 4.1.1.98), encoded by EC042_4221 and EC042_2552.
- 0.5 O2 + 2-Octaprenylphenol => 2-Octaprenyl-6-hydroxyphenol in the cytosol. 2-Octaprenylphenol hydroxylase, encoded by EC042_4215.
- 2-Octaprenyl-6-hydroxyphenol + S-Adenosyl-L-methionine => H+ + 2-Octaprenyl-6-methoxyphenol + S-Adenosyl-L-homocysteine in the cytosol. 2-octaprenyl-6-hydroxyphenol methylase (EC 2.1.1.222), encoded by EC042_2472.
- 0.5 O2 + 2-Octaprenyl-6-methoxyphenol => 2-Octaprenyl-6-methoxy-1,4-benzoquinol in the cytosol. 2-octaprenyl-6-methoxyphenol hydroxylase, encoded by EC042_3118.
- S-Adenosyl-L-methionine + 2-Octaprenyl-6-methoxy-1,4-benzoquinol => 2-Octaprenyl-3-methyl-6-methoxy- 1,4-benzoquinol + S-Adenosyl-L-homocysteine + H+ in the cytosol. 2-Octaprenyl-6-methoxy-benzoquinol methylase (EC 2.1.1.201), encoded by EC042_4213.
- 2-Octaprenyl-3-methyl-6-methoxy- 1,4-benzoquinol + 0.5 O2 => 2-Octaprenyl-3-methyl-5-hydroxy-6-methoxy-1,4-benzoquinol in the cytosol. 2-Octaprenyl-3-methyl-6-methoxy-1,4-benzoquinol hydroxylase, encoded by EC042_0697.
- S-Adenosyl-L-methionine + 2-Octaprenyl-3-methyl-5-hydroxy-6-methoxy-1,4-benzoquinol => Ubiquinol-8 + S-Adenosyl-L-homocysteine + H+ in the cytosol. 3-Dimethylubiquinonol 3-methyltransferase (EC 2.1.1.64), encoded by EC042_2472.
- 2-Octaprenyl-3-methyl-6-methoxy- 1,4-benzoquinol + NAD+ + 2 ATP + 3 H2O => 2-Octaprenyl-3-methyl-5-hydroxy-6-methoxy-1,4-benzoquinol + 3 H+ + 2 ADP + NADH + 2 Phosphate in the cytosol. 2-Octaprenyl-3-methyl-6-methoxy-1,4-benzoquinol hydroxylase (anaerobic), no gene assigned.
- NAD+ + 2-Octaprenyl-6-methoxyphenol + 2 ATP + 3 H2O => 3 H+ + 2-Octaprenyl-6-methoxy-1,4-benzoquinol + 2 ADP + NADH + 2 Phosphate in the cytosol. 2-octaprenyl-6-methoxyphenol hydroxylase (anaerobic), no gene assigned.
- 3 H2O + NAD+ + 2-Octaprenylphenol + 2 ATP => 2-Octaprenyl-6-hydroxyphenol + 2 ADP + NADH + 2 Phosphate + 3 H+ in the cytosol. 2-Octaprenylphenol hydroxylase (anaerobic), no gene assigned.
- Farnesyl diphosphate + 8 Isopentenyl diphosphate => Undecaprenyl diphosphate + 8 Diphosphate in the cytosol. Undecaprenyl diphosphate synthase (EC 2.5.1, 2.5.1.31, 2.5.1.), encoded by EC042_0172.
- Isopentenyl diphosphate <=> Dimethylallyl diphosphate in the cytosol. isopentenyl-diphosphate D-isomerase (EC 5.3.3.2), encoded by EC042_3100.
- 1-hydroxy-2-methyl-2-(E)-butenyl 4-diphosphate + NADH + H+ => NAD+ + H2O + Isopentenyl diphosphate in the cytosol. 1-hydroxy-2-methyl-2-(E)-butenyl 4-diphosphate reductase (ipdp) (EC 1.17.1.2), encoded by EC042_0031.
- NADH + 2-C-methyl-D-erythritol 2,4-cyclodiphosphate => NAD+ + 1-hydroxy-2-methyl-2-(E)-butenyl 4-diphosphate + H2O in the cytosol. 2C methyl D erythritol 2 4 cyclodiphosphate dehydratase, encoded by EC042_2719.
- 1-deoxy-D-xylulose 5-phosphate + NAD+ + O-Phospho-4-hydroxy-L-threonine => H+ + NADH + Pyridoxine 5'-phosphate + CO2 + Phosphate + 2 H2O in the cytosol. Pyridoxine 5'-phosphate synthase, encoded by EC042_0056 and EC042_2768.
- Pyridoxine 5'-phosphate + NAD+ => Pyridoxal 5'-phosphate + NADH + H+ in the cytosol. pyridoxine 5'-phosphate oxidase (anaerboic, no gene assigned.
- Pyridoxal 5'-phosphate + D-Alanine => Pyridoxamine 5'-phosphate + Pyruvate in the cytosol. D-alanine transaminase, encoded by EC042_2755 or EC042_0962.
- Pyridoxamine 5'-phosphate + H2O => Phosphate + Pyridoxamine in the cytosol. hypothetical enyme (EC 3.1.3.74), no gene assigned.
- ATP + Pyridoxamine => Pyridoxamine 5'-phosphate + ADP + H+ in the cytosol. pyridoxamine kinase (EC 2.7.1.35), encoded by EC042_2627.
- Pyridoxamine 5'-phosphate + O2 + H2O => Ammonium + Pyridoxal 5'-phosphate + Hydrogen peroxide in the cytosol. pyridoxamine 5'-phosphate oxidase (EC 1.4.3.5), encoded by EC042_1807.
- L-Alanine + Pyridoxal 5'-phosphate => Pyruvate + Pyridoxamine 5'-phosphate in the cytosol. alanine transaminase, encoded by EC042_0962 or EC042_2755.
- Pyridoxal 5'-phosphate + H2O => Phosphate + Pyridoxal in the cytosol. Pyridoxal 5-phosphate phosphatase (EC 3.1.3.74), encoded by EC042_0484 or EC042_4206 or EC042_0785.
- ATP + Pyridoxal => Pyridoxal 5'-phosphate + H+ + ADP in the cytosol. pyridoxal kinase (EC 2.7.1.35), encoded by EC042_1805 or EC042_2627.
- O2 + Pyridoxine 5'-phosphate => Pyridoxal 5'-phosphate + Hydrogen peroxide in the cytosol. pyridoxine 5'-phosphate oxidase (EC 1.4.3.5), encoded by EC042_1807.
- Pyridoxine 5'-phosphate + H2O => Phosphate + Pyridoxine in the cytosol. Pyridoxine 5-phosphate phosphatase (EC 3.1.3.74), encoded by EC042_0785.
- ATP + Pyridoxine => Pyridoxine 5'-phosphate + ADP + H+ in the cytosol. pyridoxine kinase (EC 2.7.1.35), encoded by EC042_2627.
- 1-deoxy-D-xylulose 5-phosphate + NADPH + IscS with bound sulfur + ATP + dehydroglycine + H+ => 2 H2O + 4-Methyl-5-(2-phosphoethyl)-thiazole + CO2 + IscS sulfur acceptor protein + AMP + Diphosphate + NADP+ in the cytosol. thiazole phosphate synthesis, encoded by EC042_2734 and EC042_4359 and EC042_4357 and EC042_0461 and thiS.
- 2-Methyl-4-amino-5-hydroxymethylpyrimidine diphosphate + 4-Methyl-5-(2-phosphoethyl)-thiazole + H+ => Thiamin monophosphate + Diphosphate in the cytosol. thiamine-phosphate diphosphorylase (EC 2.5.1.3), encoded by EC042_4360.
- Thiamin monophosphate + ATP => Thiamine diphosphate + ADP in the cytosol. thiamine-phosphate kinase (EC 2.7.4.16), encoded by EC042_0452.
- H2O + Thiamine diphosphate => H+ + Thiamin monophosphate + Phosphate in the cytosol. thiamin pyrophosphatase (EC 3.6.1, 3.6.1.-, 3.6.1.15), encoded by EC042_1205.
- Thiamine diphosphate + ADP + H+ => adenosine thiamine triphosphate + Phosphate in the cytosol. ThDP adenylyl transferase (EC 2.7.7), no gene assigned.
- L-Cysteine + IscS sulfur acceptor protein => L-Alanine + IscS with bound sulfur in the cytosol. ISC Cysteine desulfuration, encoded by EC042_2734.
- L-Alanine + Pimeloyl-[acyl-carrier protein] => acyl carrier protein + 8-Amino-7-oxononanoate + CO2 in the cytosol. 8-amino-7-oxononanoate synthase (EC 2.3.1.47), encoded by EC042_0859.
- S-Adenosyl-L-methionine + 8-Amino-7-oxononanoate <=> S-Adenosyl-4-methylthio-2-oxobutanoate + 7,8-Diaminononanoate in the cytosol. adenosylmethionine-8-amino-7-oxononanoate transaminase (EC 2.6.1.62), encoded by EC042_0857.
- CO2 + 7,8-Diaminononanoate + ATP => 3 H+ + ADP + Phosphate + Dethiobiotin in the cytosol. dethiobiotin synthase (EC 6.3.3.3), encoded by EC042_0861.
- [2Fe-2S] iron-sulfur cluster + Dethiobiotin + S-Adenosyl-L-methionine => 5'-Deoxyadenosine + Biotin + L-Methionine + [2Fe-1S] desulfurated iron-sulfur cluster + H+ in the cytosol. Biotin synthase, encoded by EC042_0858.
- IscU scaffold protein + [2Fe-1S] desulfurated iron-sulfur cluster + IscS with bound sulfur => 4 H+ + IscU with bound [2Fe-2S] cluster + IscS sulfur acceptor protein in the cytosol. ISC [2Fe-2S] regeneration, encoded by EC042_2734 and EC042_2733.
- 2 IscS with bound sulfur + FADH2 + 2 Fe2+ + IscU with bound [2Fe-2S] cluster => 6 H+ + IscU with two bound [2Fe-2S] clusters + FAD + 2 IscS sulfur acceptor protein in the cytosol. ISC [2Fe-2S] Synthesis II, encoded by EC042_4182 and EC042_2734 and EC042_2733.
- 2 H+ + IscU with two bound [2Fe-2S] clusters + FADH2 => FAD + IscU with bound [4Fe-4S] cluster in the cytosol. ISC [4Fe-4S] Reduction, encoded by EC042_2733.
- IscU with bound [4Fe-4S] cluster + 4 H+ => [4Fe-4S] iron-sulfur cluster + IscU scaffold protein in the cytosol. ISC [4Fe-4S] Transfer, encoded by EC042_2732 and EC042_2733.
- 2 [4Fe-4S] iron-sulfur cluster + 2 H+ + Hydrogen peroxide => 2 Fe3+ + 2 [3Fe-4S] damaged iron-sulfur cluster + 2 H2O in the cytosol. iron-sulfur cluster damage (peroxide, spontaneous), spontaneous (no gene).
- Fe2+ + [3Fe-4S] damaged iron-sulfur cluster => [4Fe-4S] iron-sulfur cluster in the cytosol. iron-sulfur cluster repair, encoded by EC042_4690.
- 2 [4Fe-4S] iron-sulfur cluster + 2 H+ + 2 Nitric oxide => Nitrous oxide + 2 Fe3+ + 2 [3Fe-4S] damaged iron-sulfur cluster + H2O in the cytosol. iron-sulfur cluster damage (nitrous oxide, spontaneous), spontaneous (no gene).
- FADH2 + 2 Fe3+ => 2 Fe2+ + FAD + 2 H+ in the cytosol. Fe(III) reduction, encoded by EC042_4222.
- Fe2+ + Protoporphyrin => Protoheme + 2 H+ in the cytosol. Ferrochelatase (EC 4.99.1.1), encoded by EC042_0513.
- 2 Fe2+ + FADH2 + 2 IscS with bound sulfur + IscU scaffold protein => 6 H+ + FAD + IscU with bound [2Fe-2S] cluster + 2 IscS sulfur acceptor protein in the cytosol. ISC [2Fe-2S] Synthesis, encoded by EC042_4182 and EC042_2734 and EC042_2733.
- IscU with bound [2Fe-2S] cluster + 4 H+ => IscU scaffold protein + [2Fe-2S] iron-sulfur cluster in the cytosol. ISC [2Fe-2S] Transfer, encoded by EC042_2732 and EC042_2733.
- SufBCD scaffold complex + ATP + 2 SufSE with bound sulfur + FADH2 + 2 Fe2+ + H2O => SufBCD with bound [2Fe-2S] cluster + Phosphate + ADP + 7 H+ + FAD + 2 SufSE sulfur acceptor complex in the cytosol. SUF [2Fe-2S] Synthesis, encoded by EC042_4182 and EC042_1850 and EC042_1849 and EC042_1848 and EC042_1846 and EC042_1847.
- 2 SufSE with bound sulfur + ATP + FADH2 + 2 Fe2+ + SufBCD with bound [2Fe-2S] cluster + H2O => ADP + FAD + SufBCD with two bound [2Fe-2S] clusters + Phosphate + 7 H+ + 2 SufSE sulfur acceptor complex in the cytosol. SUF [2Fe-2S] Synthesis II, encoded by EC042_4182 and EC042_1850 and EC042_1849 and EC042_1848 and EC042_1846 and EC042_1847.
- FADH2 + SufBCD with two bound [2Fe-2S] clusters + 2 H+ => FAD + SufBCD with bound [4Fe-4S] cluster in the cytosol. SUF [4Fe-4S] Reduction, encoded by EC042_1850 and EC042_1849 and EC042_1848.
- SufBCD with bound [4Fe-4S] cluster + 4 H+ => [4Fe-4S] iron-sulfur cluster + SufBCD scaffold complex in the cytosol. SUF [4Fe-4S] Transfer, encoded by EC042_1851 and EC042_1850 and EC042_1849 and EC042_1848.
- octanoate (protein bound) + NAD+ + 2 S-Adenosyl-L-methionine + [4Fe-4S] iron-sulfur cluster + H+ => 2 5'-Deoxyadenosine + 2 L-Methionine + lipoate (protein bound) + [2Fe-2S] iron-sulfur cluster + 2 Fe2+ + NADH in the cytosol. Lipoate synthase, encoded by EC042_0663.
- 5'-Deoxyadenosine + H2O => Adenine + 5'-deoxyribose in the cytosol. 5'-deoxyadenosine nuclosidase, encoded by EC042_0159.
- sirohydrochlorin + Fe2+ => Siroheme + 3 H+ in the cytosol. sirohydrochlorin ferrochelatase (EC 4.99.1.4), encoded by EC042_3630.
- [2Fe-1S] desulfurated iron-sulfur cluster + SufBCD scaffold complex + ATP + SufSE with bound sulfur + H2O => SufBCD with bound [2Fe-2S] cluster + 5 H+ + ADP + Phosphate + SufSE sulfur acceptor complex in the cytosol. SUF [2Fe-2S] regeneration, encoded by EC042_1850 and EC042_1849 and EC042_1848 and EC042_1846 and EC042_1847.
- SufBCD with bound [2Fe-2S] cluster + 4 H+ => [2Fe-2S] iron-sulfur cluster + SufBCD scaffold complex in the cytosol. SUF [2Fe-2S] Transfer, encoded by EC042_1851 and EC042_1850 and EC042_1849 and EC042_1848.
- L-Cysteine + SufSE sulfur acceptor complex => SufSE with bound sulfur + L-Alanine in the cytosol. SUF Cysteine desulfuration, encoded by EC042_1846 and EC042_1847.
- IscS with bound sulfur + NADH + MoaD Protein with bound AMP => NAD+ + AMP + IscS sulfur acceptor protein + MoaD Protein with thiocarboxylate in the cytosol. MoaD sulfuration (nadh, assumed), encoded by EC042_2734 and EC042_0868.
- Cu2+ + cyclic pyranopterin monophosphate + 2 MoaD Protein with thiocarboxylate => 2 MoaD Protein with carboxylate + molybdopterin + 5 H+ in the cytosol. molybdopterin synthase, encoded by EC042_0868 and EC042_0869.
- MoaD Protein with carboxylate + ATP + H+ => Diphosphate + MoaD Protein with bound AMP in the cytosol. molybdopterin synthase sulfurylase, encoded by EC042_0915.
- ATP + molybdopterin + H+ => adenylated molybdopterin + Diphosphate in the cytosol. molybdopterin adenylyltransferase (EC 2.7.7.75), encoded by EC042_0010.
- molybdenum cofactor + adenylated molybdopterin => Cu2+ + bis-molybdenum cofactor + AMP in the cytosol. bis-molybdenum cofactor synthase, encoded by EC042_0916.
- bis-molybdenum cofactor + H+ + GTP => bis-molybdopterin mono-guanine dinucleotide + Diphosphate in the cytosol. bis-molybdopterin guanine dinucleotide synthase (single GDP), encoded by EC042_4230 or (EC042_4230 and EC042_4229).
- bis-molybdopterin mono-guanine dinucleotide + GTP + H+ => bis-molybdopterin guanine dinucleotide + Diphosphate in the cytosol. bis-molybdopterin guanine dinucleotide synthase, encoded by EC042_4230 or (EC042_4230 and EC042_4229).
- adenylated molybdopterin + tungsten binding cofactor => tungsten bispterin cofactor + Cu2+ + AMP in the cytosol. tungsten bispterin cofactor synthase, encoded by EC042_0916.
- tungsten bispterin cofactor + H+ + GTP => tungsten bispterin cofactor mono-guanine dinucleotide + Diphosphate in the cytosol. tungsten bispterin guanine dinucleotide synthase (single GDP), encoded by EC042_4230 or (EC042_4230 and EC042_4229).
- tungsten bispterin cofactor mono-guanine dinucleotide + H+ + GTP => tungsten bispterin cofactor guanine dinucleotide + Diphosphate in the cytosol. tungsten bispterin guanine dinucleotide synthase, encoded by EC042_4230 or (EC042_4230 and EC042_4229).
- Molybdate + adenylated molybdopterin + 2 H+ => Cu2+ + molybdenum cofactor + AMP + H2O in the cytosol. molybdenum cofactor synthase, encoded by EC042_0916.
- CTP + H+ + molybdenum cofactor => Diphosphate + molybdopterin cytosine dinucleotide in the cytosol. molybdopterin cytidine dinucleotide synthase, encoded by EC042_3088.
- H+ + molybdenum cofactor + GTP => molybdopterin guanine dinucleotide + Diphosphate in the cytosol. molybdopterin guanine dinucleotide synthase, encoded by EC042_4230 or (EC042_4230 and EC042_4229).
- tungstate + adenylated molybdopterin + 2 H+ => Cu2+ + H2O + AMP + tungsten binding cofactor in the cytosol. tungsten pterin cofactor synthase, encoded by EC042_0916.
- 1-deoxy-D-xylulose 5-phosphate + L-Tyrosine + ATP + L-Cysteine => H2O + 4-Methyl-5-(2-phosphoethyl)-thiazole + 4-Hydroxy-benzyl-alcohol + L-Alanine + CO2 + AMP + H+ + Diphosphate in the cytosol. thiazole phosphate synthesis, encoded by EC042_2734 and EC042_4359 and (EC042_4357 and EC042_4358) and EC042_0461 and thiS.
- L-Glutamate + ATP + L-Cysteine => ADP + Phosphate + gamma-L-Glutamyl-L-cysteine + H+ in the cytosol. gamma-glutamylcysteine synthetase (EC 6.3.2.2), encoded by EC042_2885.
- gamma-L-Glutamyl-L-cysteine + ATP + Glycine => Reduced glutathione + ADP + Phosphate + H+ in the cytosol. glutathione synthetase (EC 6.3.2.3), encoded by EC042_3154.
- Formaldehyde + Reduced glutathione <=> hydroxymethylglutathione in the cytosol. formaldehyde glutathione ligase (spontaneous) (EC 4.4.1.22), spontaneous (no gene).
- NAD+ + hydroxymethylglutathione <=> S-Formylglutathione + NADH + H+ in the cytosol. formaldehyde dehydrogenase (EC 1.1.1, 1.1.1.284), encoded by EC042_0393.
- S-Formylglutathione + H2O => Formate + Reduced glutathione + H+ in the cytosol. S-Formylglutathione hydralase (EC 3.1.2.12), encoded by EC042_2387 or EC042_0392.
- Oxidized glutathione + NADPH + H+ <=> 2 Reduced glutathione + NADP+ in the cytosol. glutathione oxidoreductase (EC 1.8.1.7), encoded by EC042_3783.
- ATP + tRNA (Glu) + L-Glutamate => L-Glutamyl-tRNA(Glu) + AMP + Diphosphate in the cytosol. Glutamyl-tRNA synthetase (EC 6.1.1, 6.1.1.17, 6.1.1.24), encoded by EC042_2616.
- L-Glutamyl-tRNA(Glu) + NADPH + H+ => L-Glutamate 1-semialdehyde + NADP+ + tRNA (Glu) in the cytosol. glutamyl-tRNA reductase (EC 1.2.1.70), encoded by EC042_1267.
- L-Glutamate 1-semialdehyde <=> 5-Amino-4-oxopentanoate in the cytosol. glutamate-1-semialdehyde aminotransferase (EC 5.4.3.8), encoded by EC042_0154.
- 2 5-Amino-4-oxopentanoate => H+ + Porphobilinogen + 2 H2O in the cytosol. porphobilinogen synthase (EC 4.2.1.24), encoded by EC042_0403.
- H2O + 4 Porphobilinogen => Hydroxymethylbilane + 4 Ammonium in the cytosol. hydroxymethylbilane synthase (EC 2.5.1.61, 4.3.1.8), encoded by EC042_4180.
- Hydroxymethylbilane => H2O + Uroporphyrinogen III in the cytosol. uroporphyrinogen-III synthase (EC 4.2.1.75), encoded by EC042_4179.
- 2 S-Adenosyl-L-methionine + Uroporphyrinogen III => dihydrosirohydrochlorin + 2 S-Adenosyl-L-homocysteine + H+ in the cytosol. uroporphyrinogen methyltransferase (EC 2.1.1.107), encoded by EC042_4178 or EC042_3630.
- NAD+ + dihydrosirohydrochlorin => sirohydrochlorin + NADH + H+ in the cytosol. sirohydrochlorin dehydrogenase (NAD) (EC 1.3.1.76), encoded by EC042_3630.
- dihydrosirohydrochlorin + Co2+ => Cobalt-precorrin-2 + 2 H+ in the cytosol. Sirohydrochlorin cobaltochelatase (EC 4.99.1.3), encoded by EC042_3630.